One subsystem of Path2Models BMID000000141762, a genome-scale metabolic model of Chlorobium phaeobacteroides (strain BS1): 6 reactions and 11 genes.
The model assigns no subsystems; reactions are grouped by the KEGG pathway of their KEGG reaction, so a group may be only a fragment of its pathway. Arrows are two-way because the pipeline did not curate directions.

1. R03898, EC 4.2.1.35
   H2O + citraconate(2-) <-> D-erythro-3-methylmalate(2-)  (intracellular)
   Genes: Cphamn1_1722 or Cphamn1_1723

2. (2R,3S)-3-methylmalate:NAD+ oxidoreductase, EC 1.1.1.85, 1.1.1.n5
   NADH(2-) + CO(2) + 2-oxobutanoate <-> D-erythro-3-methylmalate(2-) + NAD(+)  (intracellular)
   Genes: Cphamn1_1720

3. (R)-2-Methylmalate hydro-lyase, EC 4.2.1.35
   H2O + citraconate(2-) <-> D-citramalate(2-)  (intracellular)
   Genes: Cphamn1_1722 or Cphamn1_1723

4. pyruvate:pyruvate acetaldehydetransferase (decarboxylating), EC 2.2.1.6, 4.1.3.18
   H(+) + 2 pyruvate <-> CO(2) + 2-acetyllactate  (intracellular)
   Genes: Cphamn1_1717 or Cphamn1_1718 or MetaCyc_GHME_1762_MONOMER or MetaCyc_GHME_1763_MONOMER

5. 2-Acetolactate carboxy-lyase, EC 4.1.1.5
   H(+) + 2-acetyllactate <-> CO(2) + (R)-acetoin  (intracellular)
   Genes: Cphamn1_1357 or MetaCyc_GHME_1394_MONOMER

6. Itaconate:CoA ligase (ADP-forming), EC 6.2.1.5
   CoA + itaconate(2-) + ATP <-> itaconyl-CoA(5-) + ADP + phosphate  (intracellular)
   Genes: Cphamn1_0437 or Cphamn1_0667

Genes: Cphamn1_1722, Cphamn1_1723, Cphamn1_1720, Cphamn1_1717, Cphamn1_1718, MetaCyc_GHME_1762_MONOMER, MetaCyc_GHME_1763_MONOMER, Cphamn1_1357, MetaCyc_GHME_1394_MONOMER, Cphamn1_0437, Cphamn1_0667

Subsystem: C5-Branched dibasic acid metabolism